Pyruvate metabolism in Stenotrophomonas nitritireducens
Subsystem of KBase model GCF_001700965.1, a genome-scale metabolic model of Stenotrophomonas nitritireducens. It holds 10 reactions and 12 genes.
The model file names no subsystems; reactions are grouped by the subsystem or pathway that their identifiers have in BiGG, VMH, KEGG or MetaCyc, so a group may be only a fragment of its pathway.

- Phosphate + Oxaloacetate + H+ <=> H2O + CO2 + Phosphoenolpyruvate in the cytosol. phosphate:oxaloacetate carboxy-lyase (adding phosphate;phosphoenolpyruvate-forming) (EC 4.1.1.31), encoded by BCV67_RS13360. KEGG R00345.
- H2O + NAD + L-Lactaldehyde <=> NADH + 2 H+ + L-Lactate in the cytosol. (S)-lactaldehyde:NAD+ oxidoreductase (EC 1.2.1.-, 1.2.1.21, 1.2.1.22), encoded by BCV67_RS17705 or BCV67_RS03760. KEGG R01446.
- 2 Cytochrome c3+ + L-Lactate <=> Pyruvate + 2 H+ + 2 Cytochrome c2+ in the cytosol. (S)-Lactate:ferricytochrome-c 2-oxidoreductase (EC 1.1.2.3), encoded by BCV67_RS10810. KEGG R00196.
- 2 Cytochrome c3+ + D-Lactate <=> Pyruvate + 2 H+ + 2 Cytochrome c2+ in the cytosol. (R)-Lactate:ferricytochrome-c 2-oxidoreductase (EC 1.1.2.4), encoded by BCV67_RS13130 and BCV67_RS10815. KEGG R00197.
- H2O + ATP + Pyruvate => Phosphate + AMP + Phosphoenolpyruvate + 3 H+ in the cytosol. ATP:pyruvate,water phosphotransferase (EC 2.7.9.2), encoded by BCV67_RS00920. KEGG R00199.
- NAD + D-Lactate <=> NADH + Pyruvate + H+ in the cytosol. (R)-Lactate:NAD+ oxidoreductase (EC 1.1.1.28), encoded by BCV67_RS13130 and BCV67_RS10815. KEGG R00704.
- H2O + (R)-S-Lactoylglutathione => GSH + H+ + D-Lactate in the cytosol. (R)-S-Lactoylglutathione hydrolase (EC 3.1.2.6), encoded by BCV67_RS14510 and BCV67_RS10485. KEGG R01736.
- (R)-S-Lactoylglutathione <=> GSH + 2-Oxopropanal in the cytosol. (R)-S-Lactoylglutathione methylglyoxal-lyase (isomerizing) (EC 4.4.1.5), encoded by BCV67_RS06650. KEGG R02530.
- H2O + Acetyl-CoA + Glyoxalate => CoA + H+ + L-Malate in the cytosol. acetyl-CoA:glyoxylate C-acetyltransferase (thioester-hydrolysing, carboxymethyl-forming) (EC 2.3.3.9, 4.1.3.2), encoded by BCV67_RS10840. KEGG R00472.
- NADP + L-Malate => NADPH + CO2 + Pyruvate in the cytosol. (S)-Malate:NADP+ oxidoreductase(oxaloacetate-decarboxylating) (EC 1.1.1.40), encoded by BCV67_RS05695. KEGG R00216.

Genes: BCV67_RS13130, BCV67_RS10815, BCV67_RS00920, BCV67_RS13360, BCV67_RS10810, BCV67_RS17705, BCV67_RS03760, BCV67_RS05695, BCV67_RS14510, BCV67_RS10485, BCV67_RS10840, BCV67_RS06650